One subsystem of TBepi2754 (joshamilton/Hamilton_acI_2017), a genome-scale metabolic model of an organism or community that the file does not name: 6 reactions and 4 genes.
The model file names no subsystems; reactions are grouped by the subsystem or pathway that their identifiers have in BiGG, VMH, KEGG or MetaCyc, so a group may be only a fragment of its pathway.

reaction | equation | compartment | EC | gene rule | PMID
Undecaprenyl-diphosphate phosphohydrolase | Bactoprenyl diphosphate -> Undecaprenylphosphate | cytosol | 3.6.1.27 | TBepi2754_CDS_1486 | -
UDPMurAc(oyl-L-Ala-D-gamma-Glu-L-Lys-D-Ala-D-Ala):undecaprenyl- | Undecaprenylphosphate + UDP-N-acetylmuramoyl-L-alanyl-D-glutamyl-6-carboxy-L-lysyl-D-alanyl- D-alanine <-> UMP + Undecaprenyl-diphospho-N-acetylmuramoyl-L-alanyl-D-glutamyl-meso-2-6-diaminopimeloyl-D-alanyl-D-alanine | cytosol | 2.7.8.13 | TBepi2754_CDS_2011 | -
UDPMurAc(oyl-L-Ala-D-gamma-Glu-L-Lys-D-Ala-D-Ala):undecaprenyl- | Undecaprenylphosphate + UDPMurAc(oyl-L-Ala-D-gamma-Glu-L-Lys-D-Ala-D-Ala) <-> UMP + MurAc(oyl-L-Ala-D-gamma-Glu-L-Lys-D-Ala-D-Ala)-diphospho- undecaprenol | cytosol | 2.7.8.13 | TBepi2754_CDS_2011 | -
UDP-N-acetylglucosamine-N-acetylmuramyl-(pentapeptide)pyrophosphoryl-undecaprenol N-acetylglucosamine transferase | UDP-N-acetylglucosamine + MurAc(oyl-L-Ala-D-gamma-Glu-L-Lys-D-Ala-D-Ala)-diphospho- undecaprenol <-> UDP + Undecaprenyl-diphospho-N-acetylmuramoyl-(N-acetylglucosamine)-L-alanyl-gamma-D-glutamyl-L-lysyl-D-alanyl-D-alanine | cytosol | 2.4.1.227 | TBepi2754_CDS_2008 | -
Undecaprenyl-diphospho-N-acetylmuramoyl-(N-acetylglucosamine)- | Undecaprenyl-diphospho-N-acetylmuramoyl-(N-acetylglucosamine)-L-alanyl-gamma-D-glutamyl-L-lysyl-D-alanyl-D-alanine -> Undecaprenyl-diphospho-N-acetylmuramoyl-(N-acetylglucosamine)-L-alanyl-D-isoglutaminyl-L-lysyl-D-alanyl-D-alanine | cytosol | 6.3.5.- | TBepi2754_CDS_2199 | -
UDP-N-acetylglucosamine-N-acetylmuramyl-(pentapeptide)pyrophosphoryl-undecaprenol N-acetylglucosamine transferase | UDP-N-acetylglucosamine + Undecaprenyl-diphospho-N-acetylmuramoyl-L-alanyl-D-glutamyl-meso-2-6-diaminopimeloyl-D-alanyl-D-alanine <-> UDP + Undecaprenyl-diphospho-N-acetylmuramoyl--N-acetylglucosamine-L-ala-D-glu-meso-2-6-diaminopimeloyl-D-ala-D-ala | cytosol | 2.4.1.227 | TBepi2754_CDS_2008 | -

Genes: TBepi2754_CDS_2199, TBepi2754_CDS_1486, TBepi2754_CDS_2008, TBepi2754_CDS_2011

Subsystem: Peptidoglycan biosynthesis